ABA precursors in an organism or community that the file does not name
Subsystem of Model Exported from COBRA Toolbox (emilpaulitz/PCM), a genome-scale metabolic model of an organism or community that the file does not name. It holds 10 reactions and 3 genes.

reaction | equation | compartment | EC | gene rule | PMID
R06948: violaxanthin-neoxanthin isomerase (epoxide-opening) | Violaxanthin + 0.447002 prot_standard → neoxanthin | chloroplast | 5.3.99.9 | - | -
R06948_REV: violaxanthin-neoxanthin isomerase (epoxide-opening) (reversible) | neoxanthin + 0.447002 prot_standard → Violaxanthin | chloroplast | 5.3.99.9 | - | -
R06949_EXP_1: rxn04758 | neoxanthin + 10.2201 prot_G00960 → 9'-cis-Neoxanthin | chloroplast | 1.14.15.24 | ATSah_0_4G33940 | -
R06949_REV_EXP_1: R06949 (reversible) | 9'-cis-Neoxanthin + 10.2201 prot_G00960 → neoxanthin | chloroplast | 1.14.15.24 | ATSah_0_4G33940 | -
R06949_EXP_2: rxn04758 | neoxanthin + 0.413343 prot_G01418 → 9'-cis-Neoxanthin | chloroplast | 1.14.15.24 | ATSah_0_5G50930 | -
R06949_REV_EXP_2: R06949 (reversible) | 9'-cis-Neoxanthin + 0.413343 prot_G01418 → neoxanthin | chloroplast | 1.14.15.24 | ATSah_0_5G50930 | -
R06952: 9'-cis-Neoxanthin:9-cis-epoxycarotenoid dioxygenase | O2, oxygen + 9'-cis-Neoxanthin + 0.676341 prot_G00735 → Xanthoxin + C25-Allenic-apo-aldehyde | chloroplast | 1.13.11.51 | ATSah_0_3G23520 | -
R06952_REV: 9'-cis-Neoxanthin:9-cis-epoxycarotenoid dioxygenase (reversible) | Xanthoxin + C25-Allenic-apo-aldehyde + 0.449279 prot_G00735 → O2, oxygen + 9'-cis-Neoxanthin | chloroplast | 1.13.11.51 | ATSah_0_3G23520 | -
Tr_xanth: Xanthoxin transporter, precursor for ABA production | Xanthoxin [chloroplast] → Xanthoxin [cytosol] | several | - | - | -
Boundary reactions, chloroplast, leaves the system: C25-Allenic-apo-aldehyde.